A KEGG organism pathway
Organism: Pseudomonas protegens CHA0 (Prokaryotes > Bacteria > other Gammaproteobacteria > Pseudomonas)
Derived from the reference map by orthology, which does not show that the pathway is active here.

[Genes]
  rrsA (PFLCHA0_c01200): 16S ribosomal RNA [K01977]
  rrsB (PFLCHA0_c07460): 16S ribosomal RNA [K01977]
  rrsC (PFLCHA0_c42060): 16S ribosomal RNA [K01977]
  rrsD (PFLCHA0_c52210): 16S ribosomal RNA [K01977]
  rrsE (PFLCHA0_c55590): 16S ribosomal RNA [K01977]
  rrlA (PFLCHA0_c01230): 23S ribosomal RNA [K01980]
  rrlB (PFLCHA0_c07490): 23S ribosomal RNA [K01980]
  rrlC (PFLCHA0_c42030): 23S ribosomal RNA [K01980]
  rrlD (PFLCHA0_c52180): 23S ribosomal RNA [K01980]
  rrlE (PFLCHA0_c55560): 23S ribosomal RNA [K01980]
  rrfA (PFLCHA0_c01240): 5S ribosomal RNA [K01985]
  rrfB (PFLCHA0_c07500): 5S ribosomal RNA [K01985]
  rrfC (PFLCHA0_c42020): 5S ribosomal RNA [K01985]
  rrfD (PFLCHA0_c52170): 5S ribosomal RNA [K01985]
  rrfE (PFLCHA0_c55550): 5S ribosomal RNA [K01985]
  rpsA (PFLCHA0_c43800): 30S ribosomal protein S1 [K02945]
  rpsB (PFLCHA0_c11960): 30S ribosomal protein S2 [K02967]
  rpsC (PFLCHA0_c55290): 30S ribosomal protein S3 [K02982]
  rpsD (PFLCHA0_c55110): 30S ribosomal protein S4 [K02986]
  rpsE (PFLCHA0_c55180): 30S ribosomal protein S5 [K02988]
  rpsF (PFLCHA0_c05860): 30S ribosomal protein S6 [K02990]
  rpsG (PFLCHA0_c55390): 30S ribosomal protein S7 [K02992]
  rpsH (PFLCHA0_c55210): 30S ribosomal protein S8 [K02994]
  rpsI (PFLCHA0_c50560): 30S ribosomal protein S9 [K02996]
  rpsJ (PFLCHA0_c55360): 30S ribosomal protein S10 [K02946]
  rpsK (PFLCHA0_c55120): 30S ribosomal protein S11 [K02948]
  rpsL (PFLCHA0_c55400): 30S ribosomal protein S12 [K02950]
  rpsM (PFLCHA0_c55130): 30S ribosomal protein S13 [K02952]
  rpsN (PFLCHA0_c55220): 30S ribosomal protein S14 [K02954]
  rpsO (PFLCHA0_c08610): 30S ribosomal protein S15 [K02956]
  rpsP (PFLCHA0_c11140): 30S ribosomal protein S16 [K02959]
  rpsQ (PFLCHA0_c55260): 30S ribosomal protein S17 [K02961]
  rpsR (PFLCHA0_c05870): 30S ribosomal protein S18 [K02963]
  rpsS (PFLCHA0_c55310): 30S ribosomal protein S19 [K02965]
  rpsT (PFLCHA0_c52980): 30S ribosomal protein S20 [K02968]
  rpsU (PFLCHA0_c56140): 30S ribosomal protein S21 [K02970]
  rplA (PFLCHA0_c55450): 50S ribosomal protein L1 [K02863]
  rplB (PFLCHA0_c55320): 50S ribosomal protein L2 [K02886]
  rplC (PFLCHA0_c55350): 50S ribosomal protein L3 [K02906]
  rplD (PFLCHA0_c55340): 50S ribosomal protein L4 [K02926]
  rplE (PFLCHA0_c55230): 50S ribosomal protein L5 [K02931]
  rplF (PFLCHA0_c55200): 50S ribosomal protein L6 [K02933]
  rplI (PFLCHA0_c05890): 50S ribosomal protein L9 [K02939]
  rplJ (PFLCHA0_c55440): 50S ribosomal protein L10 [K02864]
  rplK (PFLCHA0_c55460): 50S ribosomal protein L11 [K02867]
  rplL (PFLCHA0_c55430): 50S ribosomal protein L7/L12 [K02935]
  rplM (PFLCHA0_c50570): 50S ribosomal protein L13 [K02871]
  rplN (PFLCHA0_c55250): 50S ribosomal protein L14 [K02874]
  rplO (PFLCHA0_c55160): 50S ribosomal protein L15 [K02876]
  rplP (PFLCHA0_c55280): 50S ribosomal protein L16 [K02878]
  rplQ (PFLCHA0_c55090): 50S ribosomal protein L17 [K02879]
  rplR (PFLCHA0_c55190): 50S ribosomal protein L18 [K02881]
  rplS (PFLCHA0_c11170): 50S ribosomal protein L19 [K02884]
  rplT (PFLCHA0_c21620): 50S ribosomal protein L20 [K02887]
  rplU (PFLCHA0_c53030): 50S ribosomal protein L21 [K02888]
  rplV (PFLCHA0_c55300): 50S ribosomal protein L22 [K02890]
  rplW (PFLCHA0_c55330): 50S ribosomal protein L23 [K02892]
  rplX (PFLCHA0_c55240): 50S ribosomal protein L24 [K02895]
  rplY (PFLCHA0_c51260): 50S ribosomal protein L25 [K02897]
  rpmA (PFLCHA0_c53020): 50S ribosomal protein L27 [K02899]
  rpmB (PFLCHA0_c60080): 50S ribosomal protein L28 [K02902]
  rpmC (PFLCHA0_c55270): 50S ribosomal protein L29 [K02904]
  rpmD (PFLCHA0_c55170): 50S ribosomal protein L30 [K02907]
  rpmE1 (PFLCHA0_c04480): 50S ribosomal protein L31 [K02909]
  rpmE2 (PFLCHA0_c48770): 50S ribosomal protein L31 type [K02909]
  rpmF (PFLCHA0_c18300): 50S ribosomal protein L32 [K02911]
  rpmG (PFLCHA0_c60070): 50S ribosomal protein L33 [K02913]
  rpmI (PFLCHA0_c21610): 50S ribosomal protein L35 [K02916]
  rpmJ (PFLCHA0_c38600): 50S ribosomal protein L36 [K02919]
  PFLCHA0_c55140: hypothetical protein [K02919]

Name of this pathway: Ribosome - Pseudomonas protegens CHA0
KEGG pathway pprc03010
Class: Genetic Information Processing > Translation
